Biosynthesis of unsaturated fatty acids in Teredinibacter turnerae (strain ATCC 39867 / T7901)
Subsystem of Path2Models BMID000000141274, a genome-scale metabolic model of Teredinibacter turnerae (strain ATCC 39867 / T7901). It holds 11 reactions and 14 genes.
The model assigns no subsystems; reactions are grouped by the KEGG pathway of their KEGG reaction, so a group may be only a fragment of its pathway. Arrows are two-way because the pipeline did not curate directions.

1. R07764, EC 4.2.1.134
   H2O + (2E)-Octadecenoyl-[acp] <=> 3-Hydroxyoctadecanoyl-[acp]  (intracellular)
   Genes: TERTU_1015

2. R07763, EC 1.1.1.100
   H(+) + 3-Oxostearoyl-[acp] + NADPH <=> 3-Hydroxyoctadecanoyl-[acp] + NADP(+)  (intracellular)
   Genes: TERTU_1720 or TERTU_3288

3. R07759, EC 1.1.1.-, 1.1.1.211, 1.1.1.330
   H(+) + 3-oxooctadecanoyl-CoA(4-) + NADPH <=> 3-hydroxyoctadecanoyl-CoA(4-) + NADP(+)  (intracellular)
   Genes: TERTU_1720 or TERTU_3288

4. R07762, EC 2.3.1.179, 2.3.1.199, 2.3.1.41
   CO(2) + 3-Oxostearoyl-[acp] + holo-[acyl-carrier protein] <=> carboxyacetyl-[acyl-carrier protein] + palmitoyl-[acyl-carrier protein]  (intracellular)
   Genes: TERTU_1722 or TERTU_3289 or TERTU_0947 or TERTU_3272 or TERTU_4608

5. R07951, EC 4.2.1.-
   H2O + (2E,6Z,9Z,12Z,15Z,18Z)-Tetracosahexa-2,6,9,12,15,18-enoyl-CoA <=> (6Z,9Z,12Z,15Z,18Z)-3-Hydroxytetracosapenta-6,9,12,15,18-enoyl-CoA  (intracellular)
   Genes: TERTU_1620

6. Palmitoyl-CoA hydrolase, EC 3.1.2.2, 3.1.2.22
   H2O + palmitoyl-CoA <=> H(+) + palmitate + CoA  (intracellular)
   Genes: TERTU_4589 or TERTU_2134 or TERTU_1706 or TERTU_1891

7. Stearoyl-CoA hydrolase, EC 3.1.2.2, 3.1.2.20
   H2O + stearoyl-CoA(4-) <=> H(+) + CoA + stearate  (intracellular)
   Genes: TERTU_2134 or TERTU_1706

8. Acyl-[acyl-carrier-protein],hydrogen-donor:oxygen oxidoreductase, EC 1.14.19.2
   Oleoyl-[acyl-carrier protein] + 2 H2O + an oxidized electron acceptor <=> Octadecanoyl-[acyl-carrier protein] + AH2 + dioxygen  (intracellular)
   Genes: TERTU_2256

9. steroyl-CoA,hydrogen-donor:oxygen oxidoreductase, EC 1.14.19.1
   2 H(+) + 2 ferrocytochrome b5 + stearoyl-CoA(4-) + dioxygen <=> 2 ferricytochrome b5 + 2 H2O + oleoyl-CoA(4-)  (intracellular)
   Genes: TERTU_2256

10. Oleoyl-CoA hydrolase, EC 3.1.2.-, 3.1.2.2, 3.1.2.20
   H2O + oleoyl-CoA(4-) <=> H(+) + CoA + oleate  (intracellular)
   Genes: TERTU_2134 or TERTU_1706

11. R07935, EC 4.2.1.-, 4.2.1.74
   H2O + (2E,6Z,9Z,12Z,15Z,18Z,21Z)-Tetracosahepta-2,6,9,12,15,18,21-enoyl- CoA <=> (6Z,9Z,12Z,15Z,18Z,21Z)-3-Hydroxytetracosahexa-6,9,12,15,18,21- enoyl-CoA  (intracellular)
   Genes: TERTU_1620

Genes: TERTU_1015, TERTU_1722, TERTU_3289, TERTU_0947, TERTU_3272, TERTU_4608, TERTU_1720, TERTU_3288, TERTU_1620, TERTU_4589, TERTU_2134, TERTU_1706, TERTU_1891, TERTU_2256